One subsystem of Model Exported from COBRA Toolbox (hongzhonglu/yeast_GEM_multi_omics_analysis), a genome-scale metabolic model of Saccharomyces cerevisiae S288C: 17 reactions and 22 genes.

reaction | equation | compartment | EC | gene rule | PMID
citrate to cis-aconitate(3-), cytoplasmic | citrate <-> cis-aconitate + H2O | cytoplasm | - | ACO1 [YLR304C] | -
cis-aconitate(3-) to isocitrate | cis-aconitate + H2O <-> isocitrate | cytoplasm | - | ACO1 [YLR304C] | -
isocitrate dehydrogenase (NADP) | isocitrate + NADP(+) <-> 2-oxoglutarate + CO2 + NADPH | cytoplasm | - | IDP2 [YLR174W] | -
fumarase, cytoplasmic | fumarate + H2O <-> (S)-malate | cytoplasm | - | FUM1 [YPL262W] | -
malate dehydrogenase, cytoplasmic | (S)-malate + NAD <-> H+ + NADH + oxaloacetate | cytoplasm | - | MDH2 [YOL126C] | -
malate dehydrogenase, peroxisomal | (S)-malate + NAD <-> H+ + NADH + oxaloacetate | cytoplasm | - | MDH3 [YDL078C] | -
cis-aconitate(3-) to isocitrate | cis-aconitate + H2O <-> isocitrate | cytoplasm | - | ACO1 [YLR304C] | -
isocitrate dehydrogenase | isocitrate + NADP(+) -> 2-oxoglutarate + CO2 + NADPH | cytoplasm | - | IDP1 [YDL066W] | -
oxoglutarate dehydrogenase (lipoamide) | 2-oxoglutarate + H+ + lipoamide -> CO2 + S(8)-succinyldihydrolipoamide | cytoplasm | - | (KGD2 [YDR148C] and LPD1 [YFL018C] and KGD1 [YIL125W] and KGD4 [YFR049W]) or (KGD2 [YDR148C] and LPD1 [YFL018C] and KGD1 [YIL125W]) | -
oxoglutarate dehydrogenase (dihydrolipoamide S-succinyltransferase) | CoA + S(8)-succinyldihydrolipoamide -> dihydrolipoamide + succinyl-CoA | cytoplasm | - | (KGD2 [YDR148C] and LPD1 [YFL018C] and KGD1 [YIL125W] and KGD4 [YFR049W]) or (KGD2 [YDR148C] and LPD1 [YFL018C] and KGD1 [YIL125W]) | -
succinate-CoA ligase (ADP-forming) | ADP + phosphate + succinyl-CoA -> ATP + CoA + succinate | cytoplasm | - | LSC2 [YGR244C] and LSC1 [YOR142W] | -
fumarate reductase | FADH2 + fumarate <-> FAD + H+ + succinate | cytoplasm | - | FRD1 [YEL047C] | -
succinate dehydrogenase (ubiquinone-6) | succinate + ubiquinone-6 <-> fumarate + ubiquinol-6 | cytoplasm | - | (SDH4 [YDR178W] and SDH9 [YJL045W] and SDH3 [YKL141W] and SDH2 [YLL041C]) or (SDH4 [YDR178W] and SDH3 [YKL141W] and SDH1 [YKL148C] and SDH2 [YLL041C]) or (SHH4 [YLR164W] and SDH9 [YJL045W] and SDH3 [YKL141W] and SDH2 [YLL041C]) | -
fumarase | fumarate + H2O <-> (S)-malate | cytoplasm | - | FUM1 [YPL262W] | -
malate dehydrogenase | (S)-malate + NAD <-> H+ + NADH + oxaloacetate | cytoplasm | - | MDH1 [YKL085W] | -
citrate synthase | acetyl-CoA + H2O + oxaloacetate -> citrate + CoA + H+ | cytoplasm | - | CIT1 [YNR001C] or CIT3 [YPR001W] | -
citrate to cis-aconitate(3-) | citrate <-> cis-aconitate + H2O | cytoplasm | - | ACO1 [YLR304C] | -

Subsystem: Citrate cycle (TCA cycle)